Histidine metabolism in Cutibacterium acnes
Subsystem of 1747.94 (emmamglass/PATHGENN), a genome-scale metabolic model of Cutibacterium acnes. It holds 16 reactions and 19 genes.
The model file names no subsystems; reactions are grouped by the subsystem or pathway that their identifiers have in BiGG, VMH, KEGG or MetaCyc, so a group may be only a fragment of its pathway.
Identifiers like pac:PPA1417 are KEGG genes, often of other species, which seem to stand in for this genome's matching genes.

reaction | equation | compartment | EC | gene rule | PMID
Phosphoribosyladenosine Triphosphate:Pyrophosphate Phosphoribosyltransferase | PRPP + ATP => PPi + Phosphoribosyl-ATP + H+ | cytosol | 2.4.2.17 | pac:PPA1417 | -
Phosphoribosyl-Atp Pyrophosphatase | H2O + Phosphoribosyl-ATP => Phosphoribosyl-AMP + PPi + 2 H+ | cytosol | 3.6.1.31 | pac:PPA1418 | -
1-(5-phospho-D-ribosyl)-AMP 1,6-hydrolase | H2O + Phosphoribosyl-AMP <=> phosphoribosylformiminoaicar-phosphate | cytosol | 3.5.4.19 | cacn:RN83_06000 | -
1-(5-Phosphoribosyl)-5-[(5-Phosphoribosylamino)Methylideneamino]Imidazole-4-Carboxamide Ketol-Isomerase | phosphoribosylformiminoaicar-phosphate <=> phosphoribulosylformimino-AICAR-phosphate | cytosol | 5.3.1.16 | dau:Daud_1623 | -
GLUTAMIDOTRANS-RXN | L-Glutamine + phosphoribulosylformimino-AICAR-phosphate => L-Glutamate + H+ + D-erythro-imidazol-glycerol-phosphate + AICAR | cytosol | 2.4.2.-, 4.1.3.-, 4.3.2.10 | pad:TIIST44_07655 or pad:TIIST44_08860 | -
5-Amino-2-oxopentanoate:2-oxoglutarate aminotransferase | L-Glutamate + imidazole acetol-phosphate <=> L-histidinol-phosphate + 2-Oxoglutarate | cytosol | 2.6.1.9 | cacn:RN83_00590 or pac:PPA0034 or pac:PPA1153 | -
HISTIDPHOS-RXN | H2O + L-histidinol-phosphate => Phosphate + L-Histidinol | cytosol | 3.1.3.15 | pad:TIIST44_08260 | -
Histidinol dehydrogenase | L-Histidinol + NAD <=> NADH + H+ + L-Histidinal | cytosol | 1.1.1.23 | pac:PPA1152 | -
Histidinal dehydrogenase | L-Histidinal + H2O + NAD <=> NADH + 2 H+ + L-Histidine | cytosol | 1.1.1.23 | pac:PPA1152 | -
L-Histidine Ammonia-Lyase (Urocanate-Forming) | L-Histidine => Urocanate + NH3 | cytosol | 4.3.1.3 | pad:TIIST44_03595 | -
4,5-Dihydro-4-oxo-5-imidazolepropanoate hydro-lyase | 4-Imidazolone-5-propanoate <=> H2O + Urocanate | cytosol | 4.2.1.49 | cacn:RN83_11065 | -
D-erythro-1-(Imidazol-4-yl)glycerol 3-phosphate hydro-lyase | D-erythro-imidazol-glycerol-phosphate => imidazole acetol-phosphate + H2O | cytosol | 4.2.1.19 | pac:PPA1154 | -
4-imidazolone-5-propanoate amidohydrolase | 4-Imidazolone-5-propanoate + H2O => N-Formimino-L-glutamate | cytosol | 3.5.2.7 | pad:TIIST44_03585 | -
N-Formimino-L-glutamate iminohydrolase | H2O + N-Formimino-L-glutamate <=> N-Formyl-L-glutamate + NH3 | cytosol | 3.5.3.13 | lmb:C9I47_2251 or mno:Mnod_1040 | -
Imidazole acetaldehyde:NAD+ oxidoreductase | Imidazole acetaldehyde + H2O + NAD <=> 4-Imidazoleacetate + NADH + 2 H+ | cytosol | 1.2.1.3 | sld:T261_0279 | -
N-Methylhistamine:Oxygen Oxidoreductase (Deaminating) (Copper-Containing) | 3-Methylhistamine + H2O + O2 => Methylimidazoleacetaldehyde + NH3 + H2O2 | cytosol | 1.4.3.4 | pad:TIIST44_05945 | -

Genes: pac:PPA1417, pac:PPA1154, pad:TIIST44_03585, sld:T261_0279, pad:TIIST44_03595, cacn:RN83_00590, pac:PPA0034, pac:PPA1153, lmb:C9I47_2251, mno:Mnod_1040, dau:Daud_1623, pac:PPA1418, pad:TIIST44_07655, pad:TIIST44_08860, pad:TIIST44_05945, cacn:RN83_11065, pac:PPA1152, cacn:RN83_06000, pad:TIIST44_08260